One subsystem of output_pathwaytools_ec042 (PaulineGHG/aucomana), a genome-scale metabolic model of an organism or community that the file does not name: 3 reactions and 1 gene.

reaction | equation | compartment | EC | gene rule | PMID
arsenate reductase | arsenate + glutathione + a glutaredoxin dithiol + 2 H+ -> arsenous acid + a [glutaredoxin]-glutathione disulfide + H2O | cytosol | - | EC042_3788 | -
RXN-21019 | arsenous acid + 3 glutathione -> arsenic triglutathione + 3 H2O | cytosol | - | - | -
RXN-22315 | arsenous acid <-> arsenite + H+ | cytosol | - | - | -

Subsystem: arsenic detoxification (yeast)